One subsystem of iEde2091 (ssbio/E_dermatitidis_model), a genome-scale metabolic model of an organism or community that the file does not name: 10 reactions.
The model file names no subsystems; reactions are grouped by the subsystem or pathway that their identifiers have in BiGG, VMH, KEGG or MetaCyc, so a group may be only a fragment of its pathway.

- O2 + gamma-butyrobetaine + 2-Oxoglutarate <=> CO2 + 3-Hydroxy-4-trimethylammoniobutanoate + Succinate in the cytosol. 4-Trimethylammoniobutanoate,2-oxoglutarate:oxygen oxidoreductase, no gene assigned.
- H+ + O2 + 2-Oxoglutarate + N6,N6,N6-Trimethyl-L-lysine <=> CO2 + Succinate + 3-Hydroxy-N6,N6,N6-trimethyl-L-lysine in the cytosol. N6,N6,N6-Trimethyl-L-lysine,2-oxoglutarate:oxygen oxidoreductase, no gene assigned.
- S-Adenosyl-L-methionine + Protein lysine <=> S-Adenosyl-homocysteine + Protein N6-methyl-L-lysine in the cytosol. rxn06515, no gene assigned.
- S-Adenosyl-L-methionine + Protein N6-methyl-L-lysine <=> S-Adenosyl-homocysteine + Protein N6,N6-dimethyl-L-lysine in the cytosol. S-Adenosyl-L-methionine:cytochrome-c-L-lysine N6-methyltransferase, no gene assigned.
- H+ + S-Adenosyl-L-methionine + Protein N6,N6-dimethyl-L-lysine <=> S-Adenosyl-homocysteine + Protein N6,N6,N6-trimethyl-L-lysine in the cytosol. S-Adenosyl-L-methionine:cytochrome-c-L-lysine N6-methyltransferase, no gene assigned.
- H2O + NAD + Allysine => H+ + NADH + L-2-Aminoadipate in the cytosol. L-2-Aminoadipate-6-semialdehyde:NAD+ 6-oxidoreductase, no gene assigned.
- 2-Oxoadipate + Enzyme N6-(lipoyl)lysine => CO2 + S-Glutaryldihydrolipoamide-E in the cytosol. 2-Oxoadipate:lipoamde 2-oxidoreductase(decarboxylating and, no gene assigned.
- Glutaryl-CoA + Dihydrolipoamide-E <=> CoA + S-Glutaryldihydrolipoamide-E in the cytosol. Glutaryl-CoA:dihydrolipoamide S-succinyltransferase, no gene assigned.
- Glutaryl-CoA + Electron-transferring flavoprotein => CO2 + Crotonyl-CoA + Reduced electron-transferring flavoprotein in the cytosol. Glutaryl-CoA:(acceptor) 2,3-oxidoreductase (decarboxylating), no gene assigned.
- O2 + 2-Oxoglutarate + gamma-butyrobetaine <=> CO2 + Succinate + 3-Hydroxy-4-trimethylammoniobutanoate in the mitochondrial intermembrane space. 4-Trimethylammoniobutanoate,2-oxoglutarate:oxygen oxidoreductase, no gene assigned.

Subsystem: Lysine degradation